One subsystem of Path2Models BMID000000140425, a genome-scale metabolic model of Gramella forsetii (strain KT0803): 17 reactions and 26 genes.
The model assigns no subsystems; reactions are grouped by the KEGG pathway of their KEGG reaction, so a group may be only a fragment of its pathway. Arrows are two-way because the pipeline did not curate directions.

- H2O + nicotinamide ⇌ NH4(+) + nicotinate in the intracellular. Nicotinamide amidohydrolase (EC 3.5.1.19), encoded by GFO_3188 or MetaCyc_GI79_3188_MONOMER.
- H(+) + nicotinate + alpha-D-ribose 1-phosphate(2-) ⇌ beta-D-ribosylnicotinate + phosphate in the intracellular. Nicotinate D-ribonucleoside:orthophosphate ribosyltransferase (EC 2.4.2.1), encoded by GFO_1416 or GFO_3610.
- nicotinate beta-D-ribonucleotide + H2O ⇌ beta-D-ribosylnicotinate + phosphate in the intracellular. Nicotinate D-ribonucleotide phosphohydrolase (EC 3.1.3.5), encoded by GFO_0643 or GFO_0644 or GFO_1276 or GFO_1279 or GFO_1282 or GFO_2964.
- H(+) + nicotinate + 5-phosphoribosyl diphosphate ⇌ diphosphate(3-) + nicotinate beta-D-ribonucleotide in the intracellular. Nicotinate D-ribonucleotide:diphosphate phosphoribosyltransferase (EC 2.4.2.11), encoded by GFO_3189 or MetaCyc_GI79_3189_MONOMER.
- 2 H(+) + 5-phosphoribosyl diphosphate + quinolinate(2-) ⇌ diphosphate(3-) + CO(2) + nicotinate beta-D-ribonucleotide in the intracellular. Nicotinate-nucleotide:pyrophosphate phosphoribosyltransferase (carboxylating) (EC 2.4.2.19), encoded by GFO_1102 or MetaCyc_GI79_1102_MONOMER.
- H(+) + nicotinate beta-D-ribonucleotide + ATP ⇌ diphosphate(3-) + deamido-NAD(2-) in the intracellular. ATP:nicotinamide-nucleotide adenylyltransferase (EC 2.7.7.1, 2.7.7.18), encoded by GFO_3431 or MetaCyc_GI79_3431_MONOMER.
- H(+) + diphosphate(3-) + AMP + NAD(+) ⇌ NH4(+) + ATP + deamido-NAD(2-) in the intracellular. deamido-NAD+:ammonia ligase (AMP-forming) (EC 6.3.1.5, 6.3.5.1), encoded by GFO_2783 or MetaCyc_GI79_2783_MONOMER.
- H2O + ATP + deamido-NAD(2-) + L-glutamine zwitterion ⇌ H(+) + diphosphate(3-) + AMP + NAD(+) + L-glutamate in the intracellular. Deamido-NAD+:L-glutamine amido-ligase (AMP-forming) (EC 6.3.1.5, 6.3.5.1), encoded by GFO_2783.
- H(+) + ATP + beta-nicotinamide D-ribonucleotide ⇌ diphosphate(3-) + NAD(+) in the intracellular. ATP:nicotinamide-nucleotide adenylyltransferase (EC 2.7.7.1, 2.7.7.18), encoded by GFO_3431.
- H(+) + NADP(+) + ADP ⇌ ATP + NAD(+) in the intracellular. ATP:NAD+ 2'-phosphotransferase (EC 2.7.1.23), encoded by GFO_0215 or MetaCyc_GI79_215_MONOMER.
- NADPH + NAD(+) ⇌ NADH(2-) + NADP(+) in the intracellular. NADPH:NAD+ oxidoreductase (EC 1.6.1.1, 1.6.1.2), encoded by GFO_0215.
- H2O + NADP(+) ⇌ NAD(+) + phosphate in the intracellular. NADP+ 2'-phosphohydrolase (EC 3.1.3.-), no gene assigned.
- H2O + NAD(+) ⇌ 2 H(+) + AMP + beta-nicotinamide D-ribonucleotide in the intracellular. NAD+ phosphohydrolase (EC 3.6.1.22, 3.6.1.9, 6.5.1.2), encoded by MetaCyc_GI79_643_MONOMER.
- H2O + beta-nicotinamide D-ribonucleotide ⇌ beta-nicotinamide D-riboside + phosphate in the intracellular. Nicotinamide ribonucleotide phosphohydrolase (EC 3.1.3.5), encoded by GFO_0643 or GFO_0644 or GFO_1276 or GFO_1279 or GFO_1282 or GFO_2964 or MetaCyc_GI79_643_MONOMER or MetaCyc_GI79_644_MONOMER or MetaCyc_GI79_1276_MONOMER or MetaCyc_GI79_1279_MONOMER or MetaCyc_GI79_1282_MONOMER.
- H(+) + nicotinamide + alpha-D-ribose 1-phosphate(2-) ⇌ beta-nicotinamide D-riboside + phosphate in the intracellular. N-Ribosylnicotinamide:orthophosphate ribosyltransferase (EC 2.4.2.1), encoded by GFO_1416 or GFO_3610.
- H(+) + hydrogen peroxide + Iminoaspartate ⇌ dioxygen + L-aspartate(1-) in the intracellular. L-aspartate:oxygen oxidoreductase (EC 1.4.3.16), encoded by MetaCyc_GI79_3149_MONOMER.
- Iminoaspartate + glycerone phosphate ⇌ 2 H2O + quinolinate(2-) + phosphate in the intracellular. glycerone phosphate:iminosuccinate alkyltransferase (cyclizing) (EC 2.5.1.72), no gene assigned.

Genes: GFO_1102, MetaCyc_GI79_1102_MONOMER, GFO_0643, GFO_0644, GFO_1276, GFO_1279, GFO_1282, GFO_2964, GFO_1416, GFO_3610, GFO_3431, MetaCyc_GI79_3431_MONOMER, GFO_2783, MetaCyc_GI79_2783_MONOMER, GFO_3189, MetaCyc_GI79_3189_MONOMER, GFO_3188, MetaCyc_GI79_3188_MONOMER, MetaCyc_GI79_643_MONOMER, MetaCyc_GI79_644_MONOMER, MetaCyc_GI79_1276_MONOMER, MetaCyc_GI79_1279_MONOMER, MetaCyc_GI79_1282_MONOMER, GFO_0215, MetaCyc_GI79_215_MONOMER, MetaCyc_GI79_3149_MONOMER

Subsystem: Nicotinate and nicotinamide metabolism